Arginine and proline metabolism in Paucilactobacillus hokkaidonensis
Subsystem of Lactobacillus hokkaidonensis strain DSM 26202 (Tjmoutinho/Lactobacillus), a genome-scale metabolic model of Paucilactobacillus hokkaidonensis. It holds 18 reactions and 16 genes.
The model file names no subsystems; reactions are grouped by the subsystem or pathway that their identifiers have in BiGG, VMH, KEGG or MetaCyc, so a group may be only a fragment of its pathway.

reaction | equation | compartment | EC | gene rule | PMID
gamma-glutamyl-gamma aminobutyric acid dehydrogenase | H2O + NADP + gamma-glutamyl-gamma-butyraldehyde → NADPH + 2 H+ + gamma-Glutamyl-GABA | cytosol | 1.2.1.- | 1193095_._8_._peg_._363 or 1193095_._8_._peg_._923 | -
N2-Acetyl-L-ornithine:2-oxoglutarate aminotransferase | 2-Oxoglutarate + N-Acetylornithine ⇌ L-Glutamate + 2-Acetamido-5-oxopentanoate | cytosol | 2.6.1.11 | 1193095_._8_._peg_._1115 | -
ATP:L-glutamate 5-phosphotransferase | ATP + L-Glutamate ⇌ ADP + L-Glutamyl 5-phosphate | cytosol | 2.7.2.11 | 1193095_._8_._peg_._1498 | -
L-glutamate-5-semialdehyde:NADP+ 5-oxidoreductase (phosphorylating) | NADPH + H+ + L-Glutamyl 5-phosphate → NADP + Phosphate + L-Glutamate5-semialdehyde | cytosol | 1.2.1.41 | 1193095_._8_._peg_._1499 | -
L-glutamate 5-semialdehyde dehydratase (spontaneous) | L-Glutamate5-semialdehyde → H2O + H+ + 1-Pyrroline-5-carboxylate | cytosol | - | - | -
L-Proline:NADP+ 5-oxidoreductase | NADP + L-Proline ⇌ NADPH + 2 H+ + 1-Pyrroline-5-carboxylate | cytosol | 1.5.1.2 | 1193095_._8_._peg_._198 | -
L-Proline:NAD+ 5-oxidoreductase | NAD + L-Proline ⇌ NADH + 2 H+ + 1-Pyrroline-5-carboxylate | cytosol | 1.5.1.2 | 1193095_._8_._peg_._198 | -
Acetyl-CoA:L-glutamate N-acetyltransferase | Acetyl-CoA + L-Glutamate → CoA + H+ + N-Acetyl-L-glutamate | cytosol | 2.3.1.1 | 1193095_._8_._peg_._1117 | -
N2-Acetyl-L-ornithine:L-glutamate N-acetyltransferase | L-Glutamate + N-Acetylornithine ⇌ Ornithine + N-Acetyl-L-glutamate | cytosol | 2.3.1.35 | 1193095_._8_._peg_._1117 | -
L-ornithine carboxy-lyase (putrescine-forming) | Ornithine + H+ → CO2 + Putrescine | cytosol | 4.1.1.17 | 1193095_._8_._peg_._1325 | -
L-Arginine:4-aminobutanoate amidinotransferase | L-Arginine + GABA ⇌ Ornithine + 4-Guanidinobutanoate | cytosol | 2.1.4.1 | 1193095_._8_._peg_._1187 or 1193095_._8_._peg_._1419 | -
Carbamoyl-phosphate:L-ornithine carbamoyltransferase | Ornithine + Carbamoylphosphate → Phosphate + H+ + Citrulline | cytosol | 2.1.3.3 | 1193095_._8_._peg_._1114 | -
ATP:N-acetyl-L-glutamate 5-phosphotransferase | ATP + N-Acetyl-L-glutamate ⇌ ADP + n-acetylglutamyl-phosphate | cytosol | 2.7.2.8 | 1193095_._8_._peg_._1116 or 1193095_._8_._peg_._1116 | -
N-acetyl-L-glutamate-5-semialdehyde:NADP+ 5-oxidoreductase (phosphrylating) | NADPH + H+ + n-acetylglutamyl-phosphate → NADP + Phosphate + 2-Acetamido-5-oxopentanoate | cytosol | 1.2.1.38 | 1193095_._8_._peg_._1118 | -
4-Guanidinobutanamide amidohydrolase | H2O + 4-Guanidinobutanamide → NH3 + 4-Guanidinobutanoate | cytosol | 3.5.1.4 | 1193095_._8_._peg_._1847 | -
carbamoyl-phosphate:N2-acetyl-L-ornithine carbamoyltransferase | Carbamoylphosphate + N-Acetylornithine → Phosphate + H+ + N-Acetyl-L-citrulline | cytosol | 2.1.3.9 | 1193095_._8_._peg_._749 | -
4-aminobutanal:NAD+ 1-oxidoreductase | H2O + NAD + 4-Aminobutanal → NADH + 2 H+ + GABA | cytosol | 1.2.1.-, 1.2.1.19, 1.2.1.3 | (1193095_._8_._peg_._363 or 1193095_._8_._peg_._923) or 1193095_._8_._peg_._9 | -
rxn05126 | H2O + NAD + gamma-glutamyl-gamma-butyraldehyde → NADH + 2 H+ + gamma-Glutamyl-GABA | cytosol | 1.2.1.- | 1193095_._8_._peg_._363 or 1193095_._8_._peg_._923 | -

Genes: 1193095_._8_._peg_._1498, 1193095_._8_._peg_._1117, 1193095_._8_._peg_._1325, 1193095_._8_._peg_._363, 1193095_._8_._peg_._923, 1193095_._8_._peg_._1115, 1193095_._8_._peg_._1847, 1193095_._8_._peg_._1116, 1193095_._8_._peg_._198, 1193095_._8_._peg_._749, 1193095_._8_._peg_._1187, 1193095_._8_._peg_._1419, 1193095_._8_._peg_._9, 1193095_._8_._peg_._1499, 1193095_._8_._peg_._1118, 1193095_._8_._peg_._1114